Vitamin b6 metabolism in Saccharomyces cerevisiae S288C
Subsystem of The Consensus Genome-Scale Metabolic Model of Yeast (hongzhonglu/digital_cell_course), a genome-scale metabolic model of Saccharomyces cerevisiae S288C. It holds 9 reactions and 4 genes.

reaction | equation | compartment | EC | gene rule | PMID
4-hydroxy-L-threonine synthase | 4-(phosphonooxy)-L-threonine + H2O → 4-hydroxy-L-threonine + phosphate | cytoplasm | 4.2.3.1 | THR4 | 8082795
pyridoxine oxidase | oxygen + pyridoxine → hydrogen peroxide + pyridoxal | cytoplasm | 1.4.3.5 | PDX3 | -
pyridoxal oxidase | ammonium + 2 H2O + 0.5 oxygen + pyridoxal → 2 hydrogen peroxide + pyridoxamine | cytoplasm | 1.4.3.5 | PDX3 | -
pyridoxamine kinase | ATP + pyridoxamine → ADP + H+ + pyridoxamine 5'-phosphate | cytoplasm | - | BUD17 | -
pyridoxamine 5'-phosphate oxidase | H2O + oxygen + pyridoxamine 5'-phosphate → ammonium + hydrogen peroxide + pyridoxal 5'-phosphate | cytoplasm | 1.4.3.5 | PDX3 | -
pyridoxamine phosphatase | H2O + pyridoxamine 5'-phosphate → phosphate + pyridoxamine | cytoplasm | - | - | -
pyridoxal kinase | ATP + pyridoxal → ADP + H+ + pyridoxal 5'-phosphate | cytoplasm | - | BUD17 | -
pyridoxine kinase | ATP + pyridoxine → ADP + H+ + pyridoxine 5'-phosphate | cytoplasm | 2.7.1.35 | BUD16 | -
pyridoxine 5'-phosphate oxidase | oxygen + pyridoxine 5'-phosphate → hydrogen peroxide + pyridoxal 5'-phosphate | cytoplasm | 1.4.3.5 | PDX3 | -

Genes: THR4, PDX3, BUD17, BUD16